Cardiolipin Biosynthesis CL(a-13:0/a-17:0/i-22:0/i-12:0) (SMP0044581, PW045485)

Organism: Homo sapiens
Category: Disease

Summary
Cardiolipin (CL) is an important component of the inner mitochondrial membrane where it constitutes about 20% of the total lipid composition. It is essential for the optimal function of numerous enzymes that are involved in mitochondrial energy metabolism. (Wikipedia) Cardiolipin biosynthesis occurs mainly in the mitochondria, but there also exists an alternative synthesis route for CDP-diacylglycerol that takes place in the endoplasmic reticulum. This second route may supplement this pathway. All membrane-localized enzymes are coloured dark green in the image. First, dihydroxyacetone phosphate (or glycerone phosphate) from glycolysis is used by the cytosolic enzyme glycerol-3-phosphate dehydrogenase [NAD(+)] to synthesize sn-glycerol 3-phosphate. Second, the mitochondrial outer membrane enzyme glycerol-3-phosphate acyltransferase esterifies an acyl-group to the sn-1 position of sn-glycerol 3-phosphate to form 1-acyl-sn-glycerol 3-phosphate (lysophosphatidic acid or LPA). Third, the enzyme 1-acyl-sn-glycerol-3-phosphate acyltransferase converts LPA into phosphatidic acid (PA or 1,2-diacyl-sn-glycerol 3-phosphate) by esterifying an acyl-group to the sn-2 position of the glycerol backbone. PA is then transferred to the inner mitochondrial membrane to continue cardiolipin synthesis. Fourth, magnesium-dependent phosphatidate cytidylyltransferase catalyzes the conversion of PA into CDP-diacylglycerol. Fifth, CDP-diacylglycerol--glycerol-3-phosphate 3-phosphatidyltransferase synthesizes phosphatidylglycerophosphate (PGP). Sixth, phosphatidylglycerophosphatase and protein-tyrosine phosphatase dephosphorylates PGP to form phosphatidylglycerol (PG). Last, cardiolipin synthase catalyzes the synthesis of cardiolipin by transferring a phosphatidyl group from a second CDP-diacylglycerol to PG. It requires a divalent metal cation cofactor. Newly synthesized cardiolipins undergo remodeling, a process carried out by the enzyme tafazzin. A mutated tafazzin gene disrupts this post-synthetic remodeling and causes Barth syndrome (BTHS), an X-linked human disease (PMID: 16973164). BTHS patients seem to lack acyl specificity and consequently, many potential cardiolipin species can exist (PMID: 16226238).

Reactions
1. NADH + Dihydroxyacetone phosphate + Hydrogen Ion => NAD + Glycerol 3-phosphate; enzyme: Glycerol-3-phosphate dehydrogenase [NAD(+)], cytoplasmic (GPD1)
2. Anteisotridecanoyl-CoA + Glycerol 3-phosphate => Coenzyme A + LPA(a-13:0/0:0); enzyme: Glycerol-3-phosphate acyltransferase 1, mitochondrial (GPAM)
3. Anteisoheptadecanoyl-CoA + LPA(a-13:0/0:0) => Coenzyme A + PA(a-13:0/a-17:0); enzyme: 1-acyl-sn-glycerol-3-phosphate acyltransferase epsilon (AGPAT5)
4. Cytidine triphosphate + PA(a-13:0/a-17:0) => CDP-DG(a-13:0/a-17:0) + Pyrophosphate; enzyme: Phosphatidate cytidylyltransferase 2 (CDS2); EC 2.7.7.41
5. CDP-DG(a-13:0/a-17:0) + Glycerol 3-phosphate => Cytidine monophosphate + PGP(a-13:0/a-17:0); enzyme: CDP-diacylglycerol--glycerol-3-phosphate 3-phosphatidyltransferase, mitochondrial (PGS1); EC 2.7.8.5
6. Water + PGP(a-13:0/a-17:0) => PG(a-13:0/a-17:0) + Phosphate; enzyme: Phosphatidylglycerophosphatase and protein-tyrosine phosphatase 1 (PTPMT1)
7. PG(a-13:0/a-17:0) + CDP-DG(i-22:0/i-12:0) => Cytidine monophosphate + CL(a-13:0/a-17:0/i-22:0/i-12:0); enzyme: Cardiolipin synthase (CRLS1)

Linked pathways
Glycolysis via Dihydroxyacetone phosphate

Proteins
Phosphatidate cytidylyltransferase 2 (CDS2, O95674); Cardiolipin synthase (CRLS1, Q9UJA2); CDP-diacylglycerol--glycerol-3-phosphate 3-phosphatidyltransferase, mitochondrial (PGS1, Q32NB8); Glycerol-3-phosphate acyltransferase 1, mitochondrial (GPAM, Q9HCL2); Glycerol-3-phosphate dehydrogenase [NAD(+)], cytoplasmic (GPD1, P21695); Phosphatidylglycerophosphatase and protein-tyrosine phosphatase 1 (PTPMT1, Q8WUK0); 1-acyl-sn-glycerol-3-phosphate acyltransferase epsilon (AGPAT5, Q9NUQ2)

Metabolites
Anteisoheptadecanoyl-CoA; Anteisotridecanoyl-CoA; CDP-DG(a-13:0/a-17:0); CDP-DG(i-22:0/i-12:0); CL(a-13:0/a-17:0/i-22:0/i-12:0); Coenzyme A; Cytidine monophosphate; Cytidine triphosphate; Dihydroxyacetone phosphate; Glycerol 3-phosphate; Hydrogen Ion; LPA(a-13:0/0:0); NAD; NADH; PA(a-13:0/a-17:0); PG(a-13:0/a-17:0); PGP(a-13:0/a-17:0); Phosphate; Pyrophosphate; Water

References
PMID 16678169, PMID 21173190, PMID 22409430, PMID 18238778, PMID 16460752, PMID 24549054, PMID 7772607, PMID 14702039, PMID 17974005